One subsystem of 525283.9 (emmamglass/PATHGENN), a genome-scale metabolic model of Fusobacterium nucleatum subsp. nucleatum ATCC 23726: 6 reactions and 6 genes.
The model file names no subsystems; reactions are grouped by the subsystem or pathway that their identifiers have in BiGG, VMH, KEGG or MetaCyc, so a group may be only a fragment of its pathway.
Identifiers like fnu:FN0855 are KEGG genes, often of other species, which seem to stand in for this genome's matching genes.

- Glucose-1-phosphate + ATP → ADPglucose + PPi in the cytosol. Adenosine Diphosphate Glucose Pyrophosphorylase (EC 2.7.7.27), encoded by fnu:FN0855 or fnu:FN0854.
- TRHL + Protein N-pros-phosphohistidine ⇌ Trehalose 6-phosphate + Protein histidine in the cytosol. rxn11965 (EC 2.7.1.69), encoded by fnu:FN0915.
- Maltose + Protein N-pros-phosphohistidine ⇌ maltose-6-phosphate + Protein histidine in the cytosol. Protein-N(pai)-phosphohistidine:sugar N(pai)-phosphotransferase (EC 2.7.1.69), encoded by fnu:FN0915.
- Amylose + Glucose-1-phosphate ⇌ Starch + Phosphate in the cytosol. 1,4-alpha-D-Glucan:orthophosphate alpha-D-glucosyltransferase (EC 2.4.1.1), encoded by fnu:FN0858 or fnt:HMPREF0405_00909.
- 6-Phosphosucrose + H2O ⇌ D-glucose-6-phosphate + D-Fructose in the cytosol. Beta-Fructofuranosidase (EC 3.2.1.26), encoded by fhw:RN87_09490.
- Sucrose + H2O ⇌ FRUCTOSE + ALPHA-D-GLUCOSE in the cytosol. R06088 (EC 3.2.1.20, 3.2.1.26, 3.2.1.48), encoded by fhw:RN87_09490.

Genes: fnu:FN0855, fnu:FN0854, fnu:FN0915, fnu:FN0858, fnt:HMPREF0405_00909, fhw:RN87_09490

Subsystem: Starch and sucrose metabolism